25571 (SBRG/Pseudomonas_putida_GEMs): Transport, Inner Membrane (part 2 of 2)
Organism: an organism or community that the file does not name
285 reactions and 233 genes.
The model file names no subsystems; reactions are grouped by the subsystem or pathway that their identifiers have in BiGG, VMH, KEGG or MetaCyc, so a group may be only a fragment of its pathway.

148. OxalateH antiporter periplasm
   H+ [cytosol] + Oxalate [compartment p] ⇌ H+ [compartment p] + Oxalate [cytosol]

149. methyltoluene passive diffusion
   O methyltoluene [compartment p] → O methyltoluene [cytosol]

150. phosphatidate transport via ABC system n C120 periplasm
   ATP [cytosol] + H2O [cytosol] + 1,2-didodecanoyl-sn-glycerol 3-phosphate [cytosol] → ADP [cytosol] + H+ [cytosol] + 1,2-didodecanoyl-sn-glycerol 3-phosphate [compartment p] + Phosphate [cytosol]
   Genes: PP_4935

151. phosphatidate transport via ABC system n C160 periplasm
   ATP [cytosol] + H2O [cytosol] + 1,2-dihexadecanoyl-sn-glycerol 3-phosphate [cytosol] → ADP [cytosol] + H+ [cytosol] + 1,2-dihexadecanoyl-sn-glycerol 3-phosphate [compartment p] + Phosphate [cytosol]
   Genes: PP_4935

152. phosphatidate transport via ABC system n C161 periplasm
   ATP [cytosol] + H2O [cytosol] + 1,2-dihexadec-9-enoyl-sn-glycerol 3-phosphate [cytosol] → ADP [cytosol] + H+ [cytosol] + 1,2-dihexadec-9-enoyl-sn-glycerol 3-phosphate [compartment p] + Phosphate [cytosol]
   Genes: PP_4935

153. phosphatidate transport via ABC system n C180 periplasm
   ATP [cytosol] + H2O [cytosol] + 1,2-dioctadecanoyl-sn-glycerol 3-phosphate [cytosol] → ADP [cytosol] + H+ [cytosol] + 1,2-dioctadecanoyl-sn-glycerol 3-phosphate [compartment p] + Phosphate [cytosol]
   Genes: PP_4935

154. phosphatidate transport via ABC system n C181 periplasm
   ATP [cytosol] + H2O [cytosol] + 1,2-dioctadec-11-enoyl-sn-glycerol 3-phosphate [cytosol] → ADP [cytosol] + H+ [cytosol] + 1,2-dioctadec-11-enoyl-sn-glycerol 3-phosphate [compartment p] + Phosphate [cytosol]
   Genes: PP_4935

155. Phenylacetic acid transport via sodium symport MSF
   Sodium [compartment p] + Phenylacetic acid [compartment p] ⇌ Sodium [cytosol] + Phenylacetic acid [cytosol]
   Genes: PP_3272

156. Lead transport diffusion
   Pb2 [compartment p] → Pb2 [cytosol]

157. phosphatidylethanolamine transport via ABC system n C120 periplasm
   ATP [cytosol] + H2O [cytosol] + Phosphatidylethanolamine (didodecanoyl, n-C12:0) [cytosol] → ADP [cytosol] + H+ [cytosol] + Phosphatidylethanolamine (didodecanoyl, n-C12:0) [compartment p] + Phosphate [cytosol]
   Genes: PP_4935

158. phosphatidylethanolamine transport via ABC system n C140 periplasm
   ATP [cytosol] + H2O [cytosol] + Phosphatidylethanolamine (ditetradecanoyl, n-C14:0) [cytosol] → ADP [cytosol] + H+ [cytosol] + Phosphatidylethanolamine (ditetradecanoyl, n-C14:0) [compartment p] + Phosphate [cytosol]
   Genes: PP_4935

159. phosphatidylethanolamine transport via ABC system n C141 periplasm
   ATP [cytosol] + H2O [cytosol] + Phosphatidylethanolamine (ditetradec-7-enoyl, n-C14:1) [cytosol] → ADP [cytosol] + H+ [cytosol] + Phosphatidylethanolamine (ditetradec-7-enoyl, n-C14:1) [compartment p] + Phosphate [cytosol]
   Genes: PP_4935

160. phosphatidylethanolamine transport via ABC system n C160 periplasm
   ATP [cytosol] + H2O [cytosol] + Phosphatidylethanolamine (dihexadecanoyl, n-C16:0) [cytosol] → ADP [cytosol] + H+ [cytosol] + Phosphatidylethanolamine (dihexadecanoyl, n-C16:0) [compartment p] + Phosphate [cytosol]
   Genes: PP_4935

161. phosphatidylethanolamine transport via ABC system n C161 periplasm
   ATP [cytosol] + H2O [cytosol] + Phosphatidylethanolamine (dihexadec-9enoyl, n-C16:1) [cytosol] → ADP [cytosol] + H+ [cytosol] + Phosphatidylethanolamine (dihexadec-9enoyl, n-C16:1) [compartment p] + Phosphate [cytosol]
   Genes: PP_4935

162. phosphatidylethanolamine transport via ABC system n C180 periplasm
   ATP [cytosol] + H2O [cytosol] + Phosphatidylethanolamine (dioctadecanoyl, n-C18:0) [cytosol] → ADP [cytosol] + H+ [cytosol] + Phosphatidylethanolamine (dioctadecanoyl, n-C18:0) [compartment p] + Phosphate [cytosol]
   Genes: PP_4935

163. phosphatidylethanolamine transport via ABC system n C181 periplasm
   ATP [cytosol] + H2O [cytosol] + Phosphatidylethanolamine (dioctadec-11-enoyl, n-C18:1) [cytosol] → ADP [cytosol] + H+ [cytosol] + Phosphatidylethanolamine (dioctadec-11-enoyl, n-C18:1) [compartment p] + Phosphate [cytosol]
   Genes: PP_4935

164. phosphatidylglycerol transport via ABC system n C120 periplasm
   ATP [cytosol] + H2O [cytosol] + Phosphatidylglycerol (didodecanoyl, n-C12:0) [cytosol] → ADP [cytosol] + H+ [cytosol] + Phosphatidylglycerol (didodecanoyl, n-C12:0) [compartment p] + Phosphate [cytosol]
   Genes: PP_4935

165. phosphatidylglycerol transport via ABC system n C140 periplasm
   ATP [cytosol] + H2O [cytosol] + Phosphatidylglycerol (ditetradecanoyl, n-C14:0) [cytosol] → ADP [cytosol] + H+ [cytosol] + Phosphatidylglycerol (ditetradecanoyl, n-C14:0) [compartment p] + Phosphate [cytosol]
   Genes: PP_4935

166. phosphatidylglycerol transport via ABC system n C141 periplasm
   ATP [cytosol] + H2O [cytosol] + Phosphatidylglycerol (ditetradec-7-enoyl, n-C14:1) [cytosol] → ADP [cytosol] + H+ [cytosol] + Phosphatidylglycerol (ditetradec-7-enoyl, n-C14:1) [compartment p] + Phosphate [cytosol]
   Genes: PP_4935

167. phosphatidylglycerol transport via ABC system n C160 periplasm
   ATP [cytosol] + H2O [cytosol] + Phosphatidylglycerol (dihexadecanoyl, n-C16:0) [cytosol] → ADP [cytosol] + H+ [cytosol] + Phosphatidylglycerol (dihexadecanoyl, n-C16:0) [compartment p] + Phosphate [cytosol]
   Genes: PP_4935

168. phosphatidylglycerol transport via ABC system n C161 periplasm
   ATP [cytosol] + H2O [cytosol] + Phosphatidylglycerol (dihexadec-9-enoyl, n-C16:1) [cytosol] → ADP [cytosol] + H+ [cytosol] + Phosphatidylglycerol (dihexadec-9-enoyl, n-C16:1) [compartment p] + Phosphate [cytosol]
   Genes: PP_4935

169. phosphatidylglycerol transport via ABC system n C180 periplasm
   ATP [cytosol] + H2O [cytosol] + Phosphatidylglycerol (dioctadecanoyl, n-C18:0) [cytosol] → ADP [cytosol] + H+ [cytosol] + Phosphatidylglycerol (dioctadecanoyl, n-C18:0) [compartment p] + Phosphate [cytosol]
   Genes: PP_4935

170. phosphatidylglycerol transport via ABC system n C181 periplasm
   ATP [cytosol] + H2O [cytosol] + Phosphatidylglycerol (dioctadec-11-enoyl, n-C18:1) [cytosol] → ADP [cytosol] + H+ [cytosol] + Phosphatidylglycerol (dioctadec-11-enoyl, n-C18:1) [compartment p] + Phosphate [cytosol]
   Genes: PP_4935

171. phosphatidylglycerophosphate transport via ABC system n C120 periplasm
   ATP [cytosol] + H2O [cytosol] + Phosphatidylglycerophosphate (didodecanoyl, n-C12:0) [cytosol] → ADP [cytosol] + H+ [cytosol] + Phosphatidylglycerophosphate (didodecanoyl, n-C12:0) [compartment p] + Phosphate [cytosol]
   Genes: PP_4935

172. phosphatidylglycerophosphate transport via ABC system n C140 periplasm
   ATP [cytosol] + H2O [cytosol] + Phosphatidylglycerophosphate (ditetradecanoyl, n-C14:0) [cytosol] → ADP [cytosol] + H+ [cytosol] + Phosphatidylglycerophosphate (ditetradecanoyl, n-C14:0) [compartment p] + Phosphate [cytosol]
   Genes: PP_4935

173. phosphatidylglycerophosphate transport via ABC system n C141 periplasm
   ATP [cytosol] + H2O [cytosol] + Phosphatidylglycerophosphate (ditetradec-7-enoyl, n-C14:1) [cytosol] → ADP [cytosol] + H+ [cytosol] + Phosphatidylglycerophosphate (ditetradec-7-enoyl, n-C14:1) [compartment p] + Phosphate [cytosol]
   Genes: PP_4935

174. phosphatidylglycerophosphate transport via ABC system n C160 periplasm
   ATP [cytosol] + H2O [cytosol] + Phosphatidylglycerophosphate (dihexadecanoyl, n-C16:0) [cytosol] → ADP [cytosol] + H+ [cytosol] + Phosphatidylglycerophosphate (dihexadecanoyl, n-C16:0) [compartment p] + Phosphate [cytosol]
   Genes: PP_4935

175. phosphatidylglycerophosphate transport via ABC system n C161 periplasm
   ATP [cytosol] + H2O [cytosol] + Phosphatidylglycerophosphate (dihexadec-9-enoyl, n-C16:1) [cytosol] → ADP [cytosol] + H+ [cytosol] + Phosphatidylglycerophosphate (dihexadec-9-enoyl, n-C16:1) [compartment p] + Phosphate [cytosol]
   Genes: PP_4935

176. phosphatidylglycerophosphate transport via ABC system n C180 periplasm
   ATP [cytosol] + H2O [cytosol] + Phosphatidylglycerophosphate (dioctadecanoyl, n-C18:0) [cytosol] → ADP [cytosol] + H+ [cytosol] + Phosphatidylglycerophosphate (dioctadecanoyl, n-C18:0) [compartment p] + Phosphate [cytosol]
   Genes: PP_4935

177. phosphatidylglycerophosphate transport via ABC system n C181 periplasm
   ATP [cytosol] + H2O [cytosol] + Phosphatidylglycerophosphate (dioctadec-11-enoyl, n-C18:1) [cytosol] → ADP [cytosol] + H+ [cytosol] + Phosphatidylglycerophosphate (dioctadec-11-enoyl, n-C18:1) [compartment p] + Phosphate [cytosol]
   Genes: PP_4935

178. L phenylalanine reversible transport via proton symport periplasm
   H+ [compartment p] + L-Phenylalanine [compartment p] → H+ [cytosol] + L-Phenylalanine [cytosol]
   Genes: PP_4492 or PP_4495 or PP_0927 Closed in the default model.

179. phenylpyruvate transport in via proton symport
   H+ [compartment p] + Phenylpyruvate [compartment p] ⇌ H+ [cytosol] + Phenylpyruvate [cytosol]

180. phosphate transport inout via three Na symporter periplasm
   3 Sodium [compartment p] + Phosphate [compartment p] → 3 Sodium [cytosol] + Phosphate [cytosol]
   Genes: PP_0145 Closed in the default model.

181. Pantothenate sodium symporter periplasm
   Sodium [compartment p] + (R)-Pantothenate [compartment p] → Sodium [cytosol] + (R)-Pantothenate [cytosol]
   Genes: PP_4524

182. NaPropionate symporter periplasm
   Sodium [compartment p] + Propionate (n-C3:0) [compartment p] → Sodium [cytosol] + Propionate (n-C3:0) [cytosol]

183. pyrrolo quinoline quinone transport inner membrane
   Reduced pyrroloquinoline-quinone [cytosol] ⇌ Reduced pyrroloquinoline-quinone [compartment p]

184. pyrrolo quinoline quinone transport inner membrane
   Pyrroloquinoline-quinone [cytosol] ⇌ Pyrroloquinoline-quinone [compartment p]

185. L Prolinylglycine Pro Gly transport via ABC system periplasm
   ATP [cytosol] + H2O [cytosol] + L-Prolinylglycine [compartment p] → ADP [cytosol] + H+ [cytosol] + Phosphate [cytosol] + L-Prolinylglycine [cytosol]
   Genes: (PP_0882 or PP_0884 or PP_0885) and PP_0881 and PP_0880 and PP_0879 and PP_0878

186. L proline transport via ABC system periplasm
   ATP [cytosol] + H2O [cytosol] + L-Proline [compartment p] → ADP [cytosol] + H+ [cytosol] + Phosphate [cytosol] + L-Proline [cytosol]
   Genes: (PP_1297 and PP_1299 and PP_1300 and PP_1298) or (PP_0868 and (PP_0869 or PP_0871) and PP_0870)

187. L proline transport in via proton symport periplam
   H+ [compartment p] + L-Proline [compartment p] → H+ [cytosol] + L-Proline [cytosol]
   Genes: PP_2914 or PP_5031 or PP_1059

188. NaProline L symporter periplasm
   Sodium [compartment p] + L-Proline [compartment p] → Sodium [cytosol] + L-Proline [cytosol]
   Genes: PP_4946

189. putrescine transport via ABC system periplasm, EC 3.6.3.31
   ATP [cytosol] + H2O [cytosol] + Putrescine [compartment p] → ADP [cytosol] + H+ [cytosol] + Phosphate [cytosol] + Putrescine [cytosol]
   Genes: (PP_0411 and PP_0413 and PP_0414 and PP_0412) or (PP_5180 and PP_5179 and PP_5178 and PP_5177) or (PP_5181 and PP_5179 and PP_5178 and PP_5177) or (PP_3147 and PP_5179 and PP_5178 and PP_5177) or (PP_5341 and PP_5179 and PP_5178 and PP_5177) or (PP_0873 and PP_5179 and PP_5178 and PP_5177)

190. putrescine transport in via proton symport
   H+ [compartment p] + Putrescine [compartment p] → H+ [cytosol] + Putrescine [cytosol]
   Genes: PP_1229 or PP_2586

191. pyridoxamine import
   Pyridoxamine [compartment p] → Pyridoxamine [cytosol]

192. p methyltoluene passive diffusion
   P-methyltoluene [compartment p] → P-methyltoluene [cytosol]

193. Quinateproton symport transport
   H+ [compartment p] + Quinate [compartment p] ⇌ H+ [cytosol] + Quinate [cytosol]
   Genes: PP_2553

194. R 3 Hydroxy acid transport diffusion C100 periplasm
   3 hydroxydecanoic acid [compartment p] ⇌ 3 hydroxydecanoic acid [cytosol]

195. R 3 Hydroxy acid transport diffusion C101 periplasm
   3 Hydroxy 4Z decenic acid [compartment p] ⇌ 3 Hydroxy 4Z decenic acid [cytosol]

196. R 3 Hydroxy acid transport diffusion C120 periplasm
   3 Hydroxydodecanoic acid [compartment p] ⇌ 3 Hydroxydodecanoic acid [cytosol]

197. R 3 Hydroxy acid transport diffusion C121d6 periplasm
   3 Hydroxydodecanoic 6 en acid [compartment p] ⇌ 3 Hydroxydodecanoic 6 en acid [cytosol]

198. R 3 Hydroxy acid transport diffusion C121 periplasm
   3 Hydroxydodecanoic 5 en acid [compartment p] ⇌ 3 Hydroxydodecanoic 5 en acid [cytosol]

199. R 3 Hydroxy acid transport diffusion C140 periplasm
   3 Hydroxytetradecanoic acid [compartment p] ⇌ 3 Hydroxytetradecanoic acid [cytosol]

200. R 3 Hydroxy acid transport diffusion C141 periplasm
   3 hydroxy 5Z tetradecenic acid [compartment p] ⇌ 3 hydroxy 5Z tetradecenic acid [cytosol]

201. R 3 Hydroxy acid transport diffusion C141 periplasm
   3 hydroxy cis myristol 7 en [compartment p] ⇌ 3 hydroxy cis myristol 7 en [cytosol]

202. R 3 Hydroxy acid transport diffusion C142 periplasm
   3 hydroxy 5Z 8Z tetradecedienic acid [compartment p] ⇌ 3 hydroxy 5Z 8Z tetradecedienic acid [cytosol]

203. R 3 Hydroxy acid transport diffusion C160 periplasm
   3 Hydroxyhexadecanoic acid [compartment p] ⇌ 3 Hydroxyhexadecanoic acid [cytosol]

204. R 3 Hydroxy acid transport diffusion C40 periplasm
   (R)-3-Hydroxybutanoate [compartment p] ⇌ (R)-3-Hydroxybutanoate [cytosol]

205. R 3 Hydroxy acid transport diffusion C50 periplasm
   3 Hydroxypentanoic acid [compartment p] ⇌ 3 Hydroxypentanoic acid [cytosol]

206. R 3 Hydroxy acid transport diffusion C60 periplasm
   3 hydroxyhexanoic acid [compartment p] ⇌ 3 hydroxyhexanoic acid [cytosol]

207. R 3 Hydroxy acid transport diffusion C70 periplasm
   3 hydroxyheptanoic acid [compartment p] ⇌ 3 hydroxyheptanoic acid [cytosol]

208. R 3 Hydroxy acid transport diffusion C80 periplasm
   3 hydroxyoctanoic acid [compartment p] ⇌ 3 hydroxyoctanoic acid [cytosol]

209. R 3 Hydroxy acid transport diffusion C90 periplasm
   3 hydroxynonanoic acid [compartment p] ⇌ 3 hydroxynonanoic acid [cytosol]

210. R 3 Hydroxyphenyl acid transport diffusion C100 periplasm
   3 Hydroxy 10 phenyldecanoic acid [compartment p] ⇌ 3 Hydroxy 10 phenyldecanoic acid [cytosol]

211. R 3 Hydroxyphenyl acid transport diffusion C40 periplasm
   3 Hydroxyphenylbutanoic acid [compartment p] ⇌ 3 Hydroxyphenylbutanoic acid [cytosol]

212. R 3 Hydroxyphenyl acid transport diffusion C50 periplasm
   3 Hydroxy 5 phenylpentanoic acic [compartment p] ⇌ 3 Hydroxy 5 phenylpentanoic acic [cytosol]

213. R 3 Hydroxyphenyl acid transport diffusion C60 periplasm
   3 Hydroxy 6 phenylhexanoic acid [compartment p] ⇌ 3 Hydroxy 6 phenylhexanoic acid [cytosol]

214. R 3 Hydroxyphenyl acid transport diffusion C70 periplasm
   3 Hydroxy 7 phenylheptanoic acid [compartment p] ⇌ 3 Hydroxy 7 phenylheptanoic acid [cytosol]

215. R 3 Hydroxyphenyl acid transport diffusion C80 periplasm
   3 Hydroxy 8 phenyloctanoic acid [compartment p] ⇌ 3 Hydroxy 8 phenyloctanoic acid [cytosol]

216. R 3 Hydroxyphenyl acid transport diffusion C90 periplasm
   3 Hydroxy 9 phenylnonanoic acid [compartment p] ⇌ 3 Hydroxy 9 phenylnonanoic acid [cytosol]

217. R 3 Hydroxyacetylthio acid transport diffusion C40 periplasm
   3 Hydroxy 4 acetylthiobutanoic acid [compartment p] ⇌ 3 Hydroxy 4 acetylthiobutanoic acid [cytosol]

218. R 3 Hydroxyacetylthio acid transport diffusion C60 periplasm
   3 Hydroxy 6acetylthiohexanoic acid [compartment p] ⇌ 3 Hydroxy 6acetylthiohexanoic acid [cytosol]

219. D ribose transport via ABC system periplasm, EC 3.6.3.17
   ATP [cytosol] + H2O [cytosol] + D-Ribose [compartment p] → ADP [cytosol] + H+ [cytosol] + Phosphate [cytosol] + D-Ribose [cytosol]
   Genes: PP_2455 and PP_2454 and PP_2456 and rbsD

220. antimonite ireversible transport via symport periplasm
   H+ [compartment p] + Antimonite [compartment p] → H+ [cytosol] + Antimonite [cytosol]

221. L serine reversible transport via proton symport periplasm
   H+ [compartment p] + L-Serine [compartment p] ⇌ H+ [cytosol] + L-Serine [cytosol]
   Genes: PP_3589

222. L serine via sodium symport periplasm
   Sodium [compartment p] + L-Serine [compartment p] → Sodium [cytosol] + L-Serine [cytosol]
   Genes: PP_2443

223. shikimate transport in via proton symport periplasm
   H+ [compartment p] + Shikimate [compartment p] → H+ [cytosol] + Shikimate [cytosol]
   Genes: PP_2553

224. sulfite transport via ABC system periplasm
   ATP [cytosol] + H2O [cytosol] + Sulfite [compartment p] → ADP [cytosol] + H+ [cytosol] + Phosphate [cytosol] + Sulfite [cytosol]
   Genes: (PP_5168 and PP_5170 and PP_5169 and PP_4305) or (PP_5168 and PP_5171 and PP_5170 and PP_5169)

225. sulfate transport via sodium symport
   Sodium [compartment p] + Sulfate [compartment p] → Sodium [cytosol] + Sulfate [cytosol]
   Genes: PP_3931

226. spermidine transport via ABC system periplasm, EC 3.6.3.31
   ATP [cytosol] + H2O [cytosol] + Spermidine [compartment p] → ADP [cytosol] + H+ [cytosol] + Phosphate [cytosol] + Spermidine [cytosol]
   Genes: PP_0411 and PP_0413 and PP_0414 and PP_0412

227. sulfoacetate transport via ABC system periplasm
   ATP [cytosol] + H2O [cytosol] + Sulfoacetate [compartment p] → ADP [cytosol] + H+ [cytosol] + Phosphate [cytosol] + Sulfoacetate [cytosol]
   Genes: (PP_0233 and PP_0232 and PP_0231) or (PP_0237 and PP_0240 and PP_0239)

228. T4HCINNM transport via diffusion periplasm
   Trans 4 Hydroxycinnamate [compartment p] ⇌ Trans 4 Hydroxycinnamate [cytosol]

229. taurine transport via ABC system periplasm, EC 3.6.3.36
   ATP [cytosol] + H2O [cytosol] + Taurine [compartment p] → ADP [cytosol] + H+ [cytosol] + Phosphate [cytosol] + Taurine [cytosol]
   Genes: (PP_0233 and PP_0232 and PP_0231) or (PP_0237 and PP_0240 and PP_0239)

230. Thiocyanate transport via diffusion periplasm to periplasm
   Thiocyanate [compartment p] ⇌ Thiocyanate [cytosol]
   Genes: PP_s0001

231. thioldisulfide reductase DsbC
   Protein disulfide isomerase II (oxidized) [compartment p] + Fused thiol:disulfide interchange protein (reduced) [cytosol] → Protein disulfide isomerase II (reduced) [compartment p] + Fused thiol:disulfide interchange protein (oxidized) [cytosol]
   Genes: PP_1469 and PP_0561

232. thymine transport out via proton antiport periplasm
   H+ [compartment p] + Thymine [compartment p] → H+ [cytosol] + Thymine [cytosol]
   Genes: PP_4035

233. Trinitrotoluene transport via diffusion periplasm to cytosol irreversible
   2 4 6 Trinitrotoluene [compartment p] → 2 4 6 Trinitrotoluene [cytosol]

234. Toluene transport via diffusion
   Toluene [compartment p] → Toluene [cytosol]

235. L tryptophan reversible transport via proton symport periplasm
   H+ [compartment p] + L-Tryptophan [compartment p] ⇌ H+ [cytosol] + L-Tryptophan [cytosol]
   Genes: PP_0927 or PP_4492

236. Tetracycline transport
   H+ [compartment p] + Tetracycline [compartment p] → H+ [cytosol] + Tetracycline [cytosol]

237. L tyrosine reversible transport via proton symport periplasm
   H+ [compartment p] + L-Tyrosine [compartment p] ⇌ H+ [cytosol] + L-Tyrosine [cytosol]
   Genes: PP_4492 or PP_4495 or PP_0927

238. uracil transport in via proton symport periplasm
   H+ [compartment p] + Uracil [compartment p] → H+ [cytosol] + Uracil [cytosol]
   Genes: PP_0745 or PP_4290 or PP_3992 or PP_4643

239. urea reversible transport via proton symport 2 H
   2 H+ [compartment p] + Urea [compartment p] → 2 H+ [cytosol] + Urea [cytosol]
   Genes: PP_4302

240. Urea transport via facilitate diffusion periplasm
   Urea [compartment p] ⇌ Urea [cytosol]
   Genes: PP_1076

241. L valine transport via ABC system periplasm
   ATP [cytosol] + H2O [cytosol] + L-Valine [compartment p] → ADP [cytosol] + H+ [cytosol] + Phosphate [cytosol] + L-Valine [cytosol]
   Genes: (PP_1137 and PP_1138 and PP_1139 and PP_1140 and PP_1141) or (PP_4863 and PP_4864 and PP_4866 and PP_4867 and PP_4865) or (PP_1137 and PP_1138 and PP_1139 and PP_1140 and PP_1141) or (PP_1297 and PP_1299 and PP_1300 and PP_1298)

242. Vanillateproton symport transport
   H+ [compartment p] + Vanillate [compartment p] → H+ [cytosol] + Vanillate [cytosol]
   Genes: PP_3740 Closed in the default model.

243. Vanillinproton symport transport
   H+ [compartment p] + Vanillin [compartment p] ⇌ H+ [cytosol] + Vanillin [cytosol]
   Genes: PP_3740

244. xanthine transport in via proton symport periplasm
   H+ [compartment p] + Xanthine [compartment p] → H+ [cytosol] + Xanthine [cytosol]
   Genes: PP_3992 or PP_0745 or PP_4290 or PP_4643

245. N_Acetylmethionine_sulfoximine transport citoplasm
   N Acetylmethionine sulfoximine [compartment p] ⇌ N Acetylmethionine sulfoximine [cytosol]

246. N_Acetylphosphinothricin transport citoplasm
   N Acetylphosphinothricin [compartment p] ⇌ N Acetylphosphinothricin [cytosol]

247. D2ONE transport via diffusion periplasm
   2 Decanone [compartment p] ⇌ 2 Decanone [cytosol]

248. D3ONE transport via diffusion periplasm
   3 Decanone [compartment p] ⇌ 3 Decanone [cytosol]

249. D4ONE transport via diffusion periplasm
   4 Decanone [compartment p] ⇌ 4 Decanone [cytosol]

250. Methionine_sulfoximine transport citoplasm
   Methionine sulfoximine [compartment p] ⇌ Methionine sulfoximine [cytosol]

251. N2ONE transport via diffusion periplasm
   2 Nonanone [compartment p] ⇌ 2 Nonanone [cytosol]

252. L_Phosphinothricin transport citoplasm
   L Phosphinothricin [compartment p] ⇌ L Phosphinothricin [cytosol]

253. UND2ONE transport via diffusion periplasm
   2 Undecanone [compartment p] ⇌ 2 Undecanone [cytosol]

254. D Tagatose transport via PEPPyr PTS periplasm
   Phosphoenolpyruvate [cytosol] + D-Tagatose [compartment p] → Pyruvate [cytosol] + D-Tagatose-1-phosphate [cytosol]
   Genes: None and None and PtsI

255. (R)-Propane-1,2-diol facilitated transport (periplasm)
   (R)-Propane-1,2-diol [compartment p] ⇌ (R)-Propane-1,2-diol [cytosol]

256. N-Acetyl-D-glucosamine transport via PEP:Pyr PTS  (periplasm)
   N-Acetyl-D-glucosamine [compartment p] + Phosphoenolpyruvate [cytosol] → N-Acetyl-D-glucosamine 6-phosphate [cytosol] + Pyruvate [cytosol]
   Genes: (ptsI and crr and ptsH and ptsG) or (ptsH and ptsI and nagE)

257. N-acetyl-D-mannosamine transport via PTS  (periplasm)
   N-Acetyl-D-mannosamine [compartment p] + Phosphoenolpyruvate [cytosol] → N-Acetyl-D-mannosamine 6-phosphate [cytosol] + Pyruvate [cytosol]
   Genes: ptsH and manY and ptsI and manX and manZ

258. N-acetylneuraminate proton symport (periplasm)
   N-Acetylneuraminate [compartment p] + H+ [compartment p] → N-Acetylneuraminate [cytosol] + H+ [cytosol]
   Genes: nanT

259. D-allose transport via ABC system (periplasm)
   D-Allose [compartment p] + ATP [cytosol] + H2O [cytosol] → ADP [cytosol] + D-Allose [cytosol] + H+ [cytosol] + Phosphate [cytosol]
   Genes: alsA and alsB and alsC

260. Butyrate transport via proton symport, reversible (periplasm)
   Butyrate (n-C4:0) [compartment p] + H+ [compartment p] ⇌ Butyrate (n-C4:0) [cytosol] + H+ [cytosol]
   Genes: atoE

261. Dihydroxyacetone transport via facilitated diffusion (periplasm)
   Dihydroxyacetone [compartment p] ⇌ Dihydroxyacetone [cytosol]

262. L-fucose transport via proton symport (periplasm)
   L-Fucose [compartment p] + H+ [compartment p] ⇌ L-Fucose [cytosol] + H+ [cytosol]
   Genes: fucP

263. D-galactose transport via ABC system (periplasm), EC 3.6.3.17
   ATP [cytosol] + D-Galactose [compartment p] + H2O [cytosol] → ADP [cytosol] + D-Galactose [cytosol] + H+ [cytosol] + Phosphate [cytosol]
   Genes: (mglC and mglA and mglB) or (ytfQ and ytfT and ytfR and yjfF)

264. Galactitol transport via PEP:Pyr PTS (periplasm)
   Galactitol [compartment p] + Phosphoenolpyruvate [cytosol] → Galactitol 1-phosphate [cytosol] + Pyruvate [cytosol]
   Genes: gatC and ptsH and gatA and gatB and ptsI

265. D-glucosamine transport via PEP:Pyr PTS (periplasm)
   D-Glucosamine [compartment p] + Phosphoenolpyruvate [cytosol] → D-Glucosamine 6-phosphate [cytosol] + Pyruvate [cytosol]
   Genes: ptsH and ptsI and manZ and manX and manY

266. Glycerol-3-phosphate : phosphate antiporter (periplasm)
   Glycerol 3-phosphate [compartment p] + Phosphate [cytosol] → Glycerol 3-phosphate [cytosol] + Phosphate [compartment p]
   Genes: glpT

267. L-Lyxose transport via proton symport (periplasm)
   H+ [compartment p] + L-Lyxose [compartment p] → H+ [cytosol] + L-Lyxose [cytosol]
   Genes: rhaT

268. 1-O-methyl-Beta-D-glucuronate transport via proton symport (periplasm)
   H+ [compartment p] + 1-O-methyl-Beta-D-glucuronate [compartment p] → H+ [cytosol] + 1-O-methyl-Beta-D-glucuronate [cytosol]
   Genes: uidB

269. Mannitol transport via PEP:Pyr PTS (periplasm)
   D-Mannitol [compartment p] + Phosphoenolpyruvate [cytosol] → D-Mannitol 1-phosphate [cytosol] + Pyruvate [cytosol]
   Genes: (ptsH and mtlA and ptsI) or (ptsH and cmtB and cmtA and ptsI) or (ptsH and srlB and srlA and srlE and ptsI)

270. D-sorbitol transport via PEP:Pyr PTS (periplasm)
   Phosphoenolpyruvate [cytosol] + D-Sorbitol [compartment p] → Pyruvate [cytosol] + D-Sorbitol 6-phosphate [cytosol]
   Genes: ptsI and srlB and srlE and srlA and ptsH

271. Uridine transport in via proton symport (periplasm)
   H+ [compartment p] + Uridine [compartment p] → H+ [cytosol] + Uridine [cytosol]

272. 4 hydroxyphenylacetate transport in via proton symport periplasm
   4-Hydroxyphenylacetate [compartment p] + H+ [compartment p] → 4-Hydroxyphenylacetate [cytosol] + H+ [cytosol]

273. L arabinose transport via proton antiport periplasm
   L-Arabinose [cytosol] + H+ [compartment p] → L-Arabinose [compartment p] + H+ [cytosol]
   Genes: PP_2428

274. L-arabinose transport via ABC system (periplasm), EC 3.6.3.17
   L-Arabinose [compartment p] + ATP [cytosol] + H2O [cytosol] → ADP [cytosol] + L-Arabinose [cytosol] + H+ [cytosol] + Phosphate [cytosol]
   Genes: araH and araF and araG

275. L cysteine uptake via ABC system periplasm, EC 3.6.3.21
   ATP [cytosol] + L-Cysteine [compartment p] + H2O [cytosol] → ADP [cytosol] + L-Cysteine [cytosol] + H+ [cytosol] + Phosphate [cytosol]
   Genes: PP_0225 and PP_0227 and PP_0226

276. L cysteine export via facilitated transport
   L-Cysteine [cytosol] → L-Cysteine [compartment p]
   Genes: PP_2872

277. L homoserineserine efflux via proton symport
   H+ [compartment p] + L-Homoserine [cytosol] → H+ [cytosol] + L-Homoserine [compartment p]
   Genes: PP_2239

278. L homoserine via proton symport
   H+ [compartment p] + L-Homoserine [compartment p] → H+ [cytosol] + L-Homoserine [cytosol]

279. protoheme transport via ABC system periplasm to cytosol
   ATP [cytosol] + H2O [cytosol] + Protoheme [compartment p] → ADP [cytosol] + H+ [cytosol] + Protoheme [cytosol] + Phosphate [cytosol]
   Genes: PP_4689 and PP_4687 and PP_4688 and PP_4686

280. protoheme transport via ABC system periplasm, EC 3.6.3.41
   ATP [cytosol] + H2O [cytosol] + Protoheme [cytosol] → ADP [cytosol] + H+ [cytosol] + Protoheme [compartment p] + Phosphate [cytosol]
   Genes: PP_4327 and PP_4326 and PP_4325

281. succinate transport via proton symport 2 H periplasm
   2 H+ [compartment p] + Succinate [compartment p] → 2 H+ [cytosol] + Succinate [cytosol]
   Genes: PP_1188 or PP_2056

282. Tartrate/succinate antiporter (periplasm)
   Succinate [cytosol] + L-tartrate [compartment p] ⇌ Succinate [compartment p] + L-tartrate [cytosol]
   Genes: ttdT

283. L threonine transport via ABC system periplasm
   ATP [cytosol] + H2O [cytosol] + L-Threonine [compartment p] → ADP [cytosol] + H+ [cytosol] + Phosphate [cytosol] + L-Threonine [cytosol]
   Genes: PP_1137 and PP_1138 and PP_1139 and PP_1140 and PP_1141

284. L threonine efflux transport via proton antiport periplasm
   H+ [compartment p] + L-Threonine [cytosol] → H+ [cytosol] + L-Threonine [compartment p]
   Genes: PP_2239

285. L threonine via sodium symport periplasm
   Sodium [compartment p] + L-Threonine [compartment p] → Sodium [cytosol] + L-Threonine [cytosol]
   Genes: PP_2443